# Metabolic pathways - Enterobacter sp. HNDS-6 (part 6 of 7)
KEGG pathway enth01100
Organism: Enterobacter sp. HNDS-6 (Prokaryotes > Bacteria > Enterobacteria > Enterobacter)
Derived from the reference map by orthology, which does not show that the pathway is active here.
Only part of this genome's gene assignments is listed here.

Further reactions
- Xanthosine 5'-phosphate <=> Xanthosine. Xanthosine 5'-phosphate + H2O <=> Xanthosine + Orthophosphate (R02719, EC 3.1.3.5). Catalysed by 5'-nucleotidase: nagD; 5'/3'-nucleotidase: surE; 5'-nucleotidase / UDP-sugar diphosphatase: ushA.
- Xanthosine <=> Xanthine. Xanthosine + Orthophosphate <=> Xanthine + alpha-D-Ribose 1-phosphate (R02297, EC 2.4.2.1). Catalysed by purine-nucleoside phosphorylase: deoD; purine/pyrimidine-nucleoside phosphorylase: ppnP.
- Deoxyguanosine <=> dGMP. dGMP + H2O <=> Deoxyguanosine + Orthophosphate (R01968, EC 3.1.3.5, 3.1.3.89). Catalysed by 5'-nucleotidase: nagD; 5'/3'-nucleotidase: surE; 5'-deoxynucleotidase: yfbR (ABFI50_02465); 5'-nucleotidase / UDP-sugar diphosphatase: ushA.
- Deoxyguanosine <=> Guanine. Deoxyguanosine + Orthophosphate <=> Guanine + 2-Deoxy-D-ribose 1-phosphate (R01969, EC 2.4.2.1). Catalysed by purine-nucleoside phosphorylase: deoD.
- GTP <=> dGTP. GTP + Formate <=> dGTP + CO2 + H2O (R11633, EC 1.1.98.6). Catalysed by ribonucleoside-triphosphate reductase (formate): nrdD (ABFI50_11525).
- Dihydrofolate <=> Folate. Dihydrofolate + NAD+ <=> Folate + NADH + H+ (R02235, EC 1.5.1.3). Catalysed by dihydrofolate reductase: folA.
- Folate <=> Tetrahydrofolate. Tetrahydrofolate + 2 NAD+ <=> Folate + 2 NADH + 2 H+ (R00937, EC 1.5.1.3). Catalysed by dihydrofolate reductase: folA.
- Tetrahydrofolate <=> 10-Formyltetrahydrofolate. 10-Formyltetrahydrofolate + H2O <=> Formate + Tetrahydrofolate (R00944, EC 3.5.1.10). Catalysed by formyltetrahydrofolate deformylase: purU (ABFI50_21500).
- Tetrahydrofolate <=> 10-Formyltetrahydrofolate. L-Methionyl-tRNA + 10-Formyltetrahydrofolate <=> Tetrahydrofolate + N-Formylmethionyl-tRNA (R03940, EC 2.1.2.9). Catalysed by methionyl-tRNA formyltransferase: fmt (ABFI50_07050).
- Folate <=> Tetrahydrofolate. Tetrahydrofolate + 2 NADP+ <=> Folate + 2 NADPH + 2 H+ (R00940, EC 1.5.1.3). Catalysed by dihydrofolate reductase: folA.
- Dihydrofolate <=> Folate. Dihydrofolate + NADP+ <=> Folate + NADPH + H+ (R02236, EC 1.5.1.3). Catalysed by dihydrofolate reductase: folA.
- Thiosulfate <=> Sulfite. Thiosulfate + Cyanide ion <=> Sulfite + Thiocyanate (R01931, EC 2.8.1.1). Catalysed by thiosulfate/3-mercaptopyruvate sulfurtransferase: sseA; thiosulfate sulfurtransferase: glpE (ABFI50_07685).
- P1,P4-Bis(5'-adenosyl)tetraphosphate <=> ADP. P1,P4-Bis(5'-adenosyl)tetraphosphate + H2O <=> 2 ADP (R00125, EC 3.6.1.41). Catalysed by bis(5'-nucleosyl)-tetraphosphatase (symmetrical): apaH (ABFI50_12560).
- AMP <=> Adenine. AMP + H2O <=> Adenine + D-Ribose 5-phosphate (R00182, EC 3.2.2.4). Catalysed by pyrimidine/purine-5'-nucleotide nucleosidase: ppnN (ABFI50_04680).
- Adenosine <=> Adenine. Adenosine + Orthophosphate <=> Adenine + alpha-D-Ribose 1-phosphate (R01561, EC 2.4.2.1). Catalysed by purine-nucleoside phosphorylase: deoD; purine/pyrimidine-nucleoside phosphorylase: ppnP.
- AMP <=> Adenine. AMP + Diphosphate <=> Adenine + 5-Phospho-alpha-D-ribose 1-diphosphate (R00190, EC 2.4.2.7). Catalysed by adenine phosphoribosyltransferase: apt (ABFI50_14310).
- ATP <=> AMP. ATP + H2O <=> AMP + Diphosphate (R00087, EC 3.6.1.9). Catalysed by nucleoside triphosphate diphosphatase: mazG.
- 3',5'-Cyclic AMP <=> AMP. 3',5'-Cyclic AMP + H2O <=> AMP (R00191, EC 3.1.4.53). Catalysed by 3',5'-cyclic-AMP phosphodiesterase: cpdA (ABFI50_05700).
- dATP <=> dADP. dATP + Pyruvate <=> dADP + Phosphoenolpyruvate (R01138, EC 2.7.1.40). Catalysed by pyruvate kinase: pyk, pykF.
- dAMP <=> Deoxyadenosine. dAMP + H2O <=> Deoxyadenosine + Orthophosphate (R02088, EC 3.1.3.5, 3.1.3.89). Catalysed by 5'-nucleotidase: nagD; 5'/3'-nucleotidase: surE; 5'-deoxynucleotidase: yfbR; 5'-nucleotidase / UDP-sugar diphosphatase: ushA.
- Deoxyadenosine <=> Deoxyinosine. Deoxyadenosine + H2O <=> Deoxyinosine + Ammonia (R02556, EC 3.5.4.4). Catalysed by adenosine deaminase: add.
- Deoxyadenosine <=> Adenine. Deoxyadenosine + Orthophosphate <=> Adenine + 2-Deoxy-D-ribose 1-phosphate (R02557, EC 2.4.2.1). Catalysed by purine-nucleoside phosphorylase: deoD.
- ATP <=> dATP. ATP + Formate <=> dATP + CO2 + H2O (R11634, EC 1.1.98.6). Catalysed by ribonucleoside-triphosphate reductase (formate): nrdD.
- Methanesulfonic acid <=> Sulfite. Methanesulfonic acid + Reduced FMN + Oxygen <=> FMN + Sulfite + H2O + Formaldehyde (R10206, EC 1.14.14.34, 1.14.14.5). Catalysed by alkanesulfonate monooxygenase: ssuD (ABFI50_16760).
- Dimethyl sulfide <=> Dimethyl sulfoxide. Dimethyl sulfide + Menaquinone + H2O <=> Dimethyl sulfoxide + Menaquinol (R09501, EC 1.8.5.3). Catalysed by anaerobic dimethyl sulfoxide reductase subunit A: dmsA (ABFI50_16575); anaerobic dimethyl sulfoxide reductase subunit B: ABFI50_16580.
- Cob(I)yrinate a,c diamide <=> Adenosyl cobyrinate a,c diamide. Cob(I)yrinate a,c diamide + ATP <=> Adenosyl cobyrinate a,c diamide + Triphosphate (R05220, EC 2.5.1.17). Catalysed by cob(I)alamin adenosyltransferase: cobO.
- 1-(5'-Phosphoribosyl)-5-amino-4-imidazolecarboxamide <=> 5-Amino-4-imidazolecarboxyamide. 1-(5'-Phosphoribosyl)-5-amino-4-imidazolecarboxamide + Diphosphate <=> 5-Amino-4-imidazolecarboxyamide + 5-Phospho-alpha-D-ribose 1-diphosphate (R04378, EC 2.4.2.7). Catalysed by adenine phosphoribosyltransferase: apt.
- Hypoxanthine <=> Deoxyinosine. Deoxyinosine + Orthophosphate <=> Hypoxanthine + 2-Deoxy-D-ribose 1-phosphate (R02748, EC 2.4.2.1). Catalysed by purine-nucleoside phosphorylase: deoD.
- IMP <=> Hypoxanthine. IMP + Diphosphate <=> Hypoxanthine + 5-Phospho-alpha-D-ribose 1-diphosphate (R01132, EC 2.4.2.8). Catalysed by hypoxanthine phosphoribosyltransferase: hpt.
- 3-Methyl-2-oxobutanoic acid <=> L-Valine. L-Valine + Pyruvate <=> 3-Methyl-2-oxobutanoic acid + L-Alanine (R01215, EC 2.6.1.66). Catalysed by valine--pyruvate aminotransferase: avtA (ABFI50_09950); alanine-synthesizing transaminase: alaA.
- 2-Oxobutanoate <=> Propanoyl-CoA. 2-Oxobutanoate + CoA <=> Propanoyl-CoA + Formate (R06987, EC 2.3.1.54). Catalysed by formate C-acetyltransferase: pflB.
- D-Fructose 1-phosphate <=> Glycerone phosphate. D-Fructose 1-phosphate <=> Glycerone phosphate + D-Glyceraldehyde (R02568, EC 4.1.2.13). Catalysed by fructose-bisphosphate aldolase, class II: fbaA; fructose-bisphosphate aldolase, class I: fbaB.
- D-Fructose 1-phosphate <=> D-Fructose 1,6-bisphosphate. ATP + D-Fructose 1-phosphate <=> ADP + D-Fructose 1,6-bisphosphate (R13203, EC 2.7.1.56). Catalysed by 1-phosphofructokinase: fruK (ABFI50_02070).
- D-Mannose <=> D-Mannose 6-phosphate. Protein N(pi)-phospho-L-histidine + D-Mannose <=> Protein histidine + D-Mannose 6-phosphate (R02630, EC 2.7.1.191). Catalysed by mannose PTS system EIIAB component: manX (ABFI50_00350); mannose PTS system EIIC component: manY (ABFI50_00355).
- alpha-D-Glucose <=> beta-D-Glucose (R01602, EC 5.1.3.3). Catalysed by aldose 1-epimerase: galM.
- beta-D-Glucose <=> beta-D-Glucose 6-phosphate. ATP + beta-D-Glucose <=> ADP + beta-D-Glucose 6-phosphate (R01600, EC 2.7.1.2). Catalysed by glucokinase: glk.
- alpha-D-Glucose 6-phosphate <=> alpha-D-Glucose. Protein N(pi)-phospho-L-histidine + D-Glucose <=> Protein histidine + alpha-D-Glucose 6-phosphate (R02738, EC 2.7.1.199). Catalysed by sugar PTS system EIIA component: crr (ABFI50_03025); glucose PTS system EIICB or EIICBA component: ptsG (ABFI50_17600).
- CTP <=> CMP. CTP + H2O <=> CMP + Diphosphate (R00515, EC 3.6.1.9, 3.6.1.-). Catalysed by nucleoside triphosphate diphosphatase: mazG; nucleoside triphosphate pyrophosphatase: ABFI50_06835.
- CMP <=> Cytosine. CMP + H2O <=> Cytosine + D-Ribose 5-phosphate (R00510, EC 3.2.2.10). Catalysed by pyrimidine/purine-5'-nucleotide nucleosidase: ppnN.
- CMP <=> Cytidine. CMP + H2O <=> Cytidine + Orthophosphate (R00511, EC 3.1.3.5, 3.1.3.-). Catalysed by 5'-nucleotidase: nagD; 5'/3'-nucleotidase: surE; pyrimidine 5'-nucleotidase: yjjG (ABFI50_12220); 5'-nucleotidase / UDP-sugar diphosphatase: ushA.
- Cytidine <=> Uridine. Cytidine + H2O <=> Uridine + Ammonia (R01878, EC 3.5.4.5). Catalysed by cytidine deaminase: cdd (ABFI50_01985).
- Uridine <=> Uracil. Uridine + H2O <=> Uracil + D-Ribose (R01080, EC 3.2.2.3, 3.2.2.8). Catalysed by pyrimidine-specific ribonucleoside hydrolase: rihA (ABFI50_15275).
- Cytidine <=> Cytosine. Cytidine + H2O <=> Cytosine + D-Ribose (R02137, EC 3.2.2.8). Catalysed by pyrimidine-specific ribonucleoside hydrolase: rihA.
- Cytidine <=> Cytosine. Cytidine + Orthophosphate <=> Cytosine + alpha-D-Ribose 1-phosphate (R02296, EC 2.4.2.2). Catalysed by purine/pyrimidine-nucleoside phosphorylase: ppnP.
- CMP <=> Cytidine. ATP + Cytidine <=> ADP + CMP (R00513, EC 2.7.1.48). Catalysed by uridine kinase: udk (ABFI50_01685).
- CMP <=> Cytidine. UTP + Cytidine <=> UDP + CMP (R00516). Catalysed by uridine kinase: udk.
- CMP <=> Cytidine. GTP + Cytidine <=> GDP + CMP (R00517, EC 2.7.1.48). Catalysed by uridine kinase: udk.
- CMP <=> Cytidine. dATP + Cytidine <=> dADP + CMP (R01548). Catalysed by uridine kinase: udk.
- CMP <=> Cytidine. dGTP + Cytidine <=> dGDP + CMP (R02091). Catalysed by uridine kinase: udk.
- CMP <=> Cytidine. dCTP + Cytidine <=> dCDP + CMP (R02371). Catalysed by uridine kinase: udk.
- CMP <=> Cytidine. dUTP + Cytidine <=> dUDP + CMP (R02372). Catalysed by uridine kinase: udk.
- CDP <=> CMP. ATP + CMP <=> ADP + CDP (R00512, EC 2.7.4.25). Catalysed by CMP/dCMP kinase: cmk (ABFI50_16635).
- dCTP <=> dUTP. dCTP + H2O <=> dUTP + Ammonia (R02325, EC 3.5.4.13). Catalysed by dCTP deaminase: dcd (ABFI50_01680).
- dUDP <=> dUMP. ATP + dUMP <=> ADP + dUDP (R02098, EC 2.7.4.9). Catalysed by dTMP kinase: tmk.
- dUTP <=> UTP. UTP + Formate <=> dUTP + CO2 + H2O (R11635, EC 1.1.98.6). Catalysed by ribonucleoside-triphosphate reductase (formate): nrdD.
- CTP <=> dCTP. CTP + Formate <=> dCTP + CO2 + H2O (R11636, EC 1.1.98.6). Catalysed by ribonucleoside-triphosphate reductase (formate): nrdD.
- Cadaverine <=> 5-Aminopentanal. Cadaverine + H2O + Oxygen <=> 5-Aminopentanal + Ammonia + Hydrogen peroxide (R06740, EC 1.4.3.21). Catalysed by primary-amine oxidase: tynA (ABFI50_19195).
- D-Serine <=> Pyruvate. D-Serine <=> Pyruvate + Ammonia (R00221, EC 4.3.1.18). Catalysed by D-serine dehydratase: dsdA (ABFI50_09350).
- L-Serine <=> L-Cysteine. L-Serine + Hydrogen sulfide <=> L-Cysteine + H2O (R00891, EC 4.2.1.22). Catalysed by cystathionine beta-synthase: ABFI50_18425.
- L-Serine <=> 5,10-Methylenetetrahydromethanopterin. L-Serine + 5,6,7,8-Tetrahydromethanopterin <=> 5,10-Methylenetetrahydromethanopterin + Glycine + H2O (R09099, EC 2.1.2.1). Catalysed by glycine hydroxymethyltransferase: glyA.
- D-Glycerate <=> 2-Hydroxy-3-oxopropanoate. D-Glycerate + NAD+ <=> 2-Hydroxy-3-oxopropanoate + NADH + H+ (R01745, EC 1.1.1.60). Catalysed by 2-hydroxy-3-oxopropionate reductase: garR (ABFI50_06245).
- D-Glycerate <=> 2-Hydroxy-3-oxopropanoate. D-Glycerate + NADP+ <=> 2-Hydroxy-3-oxopropanoate + NADPH + H+ (R01747, EC 1.1.1.60). Catalysed by 2-hydroxy-3-oxopropionate reductase: garR.
- Chitobiose <=> N-Acetyl-D-glucosamine. Chitobiose + H2O <=> 2 N-Acetyl-D-glucosamine (R00022, EC 3.2.1.52). Catalysed by beta-N-acetylhexosaminidase: nagZ (ABFI50_17630).
- Uroporphyrinogen I <=> Coproporphyrinogen I. Uroporphyrinogen I <=> Coproporphyrinogen I + 4 CO2 (R04972, EC 4.1.1.37). Catalysed by uroporphyrinogen decarboxylase: hemE.
- Heme <=> Heme O. Heme + H2O + trans,trans-Farnesyl diphosphate <=> Heme O + Diphosphate (R07411, EC 2.5.1.141). Catalysed by heme o synthase: cyoE (ABFI50_14035).
- Hydroxyproline <=> L-1-Pyrroline-3-hydroxy-5-carboxylate. Hydroxyproline + NAD+ <=> L-1-Pyrroline-3-hydroxy-5-carboxylate + NADH + H+ (R03291, EC 1.5.1.2). Catalysed by pyrroline-5-carboxylate reductase: proC.
- Hydroxyproline <=> L-1-Pyrroline-3-hydroxy-5-carboxylate. Hydroxyproline + NADP+ <=> L-1-Pyrroline-3-hydroxy-5-carboxylate + NADPH + H+ (R03293, EC 1.5.1.2). Catalysed by pyrroline-5-carboxylate reductase: proC.
- alpha-D-Ribose 1-phosphate <=> D-Ribose 5-phosphate (R01057, EC 5.4.2.2, 5.4.2.7). Catalysed by phosphoglucomutase: pgm; phosphopentomutase: deoB (ABFI50_12270).
- UMP <=> UTP. UTP + H2O <=> UMP + Diphosphate (R00662, EC 3.6.1.9, 3.6.1.-). Catalysed by nucleoside triphosphate diphosphatase: mazG; nucleoside triphosphate pyrophosphatase: ABFI50_06835.
- UMP <=> Uridine. UMP + H2O <=> Uridine + Orthophosphate (R00963, EC 3.1.3.5, 3.1.3.-). Catalysed by 5'-nucleotidase: nagD; 5'/3'-nucleotidase: surE; pyrimidine 5'-nucleotidase: yjjG; 5'-nucleotidase / UDP-sugar diphosphatase: ushA.
- UMP <=> Uracil. UMP + Diphosphate <=> Uracil + 5-Phospho-alpha-D-ribose 1-diphosphate (R00966, EC 2.4.2.9). Catalysed by uracil phosphoribosyltransferase: upp (ABFI50_03230).
- UMP <=> Uridine. UTP + Uridine <=> UDP + UMP (R00967). Catalysed by uridine kinase: udk.
- UMP <=> Uridine. GTP + Uridine <=> GDP + UMP (R00968, EC 2.7.1.48). Catalysed by uridine kinase: udk.
- UMP <=> Uridine. ITP + Uridine <=> IDP + UMP (R00970). Catalysed by uridine kinase: udk.
- UMP <=> Uridine. dGTP + Uridine <=> dGDP + UMP (R01880). Catalysed by uridine kinase: udk.
- UMP <=> Uridine. dTTP + Uridine <=> dTDP + UMP (R02097). Catalysed by uridine kinase: udk.
- UMP <=> Uridine. dCTP + Uridine <=> dCDP + UMP (R02327). Catalysed by uridine kinase: udk.
- UMP <=> Uridine. dUTP + Uridine <=> dUDP + UMP (R02332). Catalysed by uridine kinase: udk.
- UMP <=> Uracil. UMP + H2O <=> Uracil + D-Ribose 5-phosphate (R12955, EC 3.2.2.10). Catalysed by pyrimidine/purine-5'-nucleotide nucleosidase: ppnN.
- Riboflavin <=> FMN. FMN + H2O <=> Riboflavin + Orthophosphate (R00548, EC 3.1.3.102, 3.1.3.2). Catalysed by acid phosphatase (class B): aphA (ABFI50_10665); FMN hydrolase / 5-amino-6-(5-phospho-D-ribitylamino)uracil phosphatase: yigB.
- Inositol 1-phosphate <=> myo-Inositol. Inositol 1-phosphate + H2O <=> myo-Inositol + Orthophosphate (R01185, EC 3.1.3.25). Catalysed by myo-inositol-1(or 4)-monophosphatase: suhB.
- myo-Inositol <=> 2,4,6/3,5-Pentahydroxycyclohexanone. myo-Inositol + NAD+ <=> 2,4,6/3,5-Pentahydroxycyclohexanone + NADH + H+ (R01183, EC 1.1.1.18). Catalysed by myo-inositol 2-dehydrogenase / D-chiro-inositol 1-dehydrogenase: iolG (ABFI50_03325).
- Menaquinone <=> Menaquinol. Menaquinone + H+ + NADH <=> Menaquinol + NAD+ (R02964, EC 1.6.5.2). Catalysed by NAD(P)H dehydrogenase (quinone): wrbA (ABFI50_17110).
- 2-Polyprenyl-6-methoxyphenol <=> 2-Polyprenyl-6-methoxy-1,4-benzoquinone. 2-Polyprenyl-6-methoxyphenol + Oxygen <=> 2-Polyprenyl-6-methoxy-1,4-benzoquinone + H2O (R08773, EC 1.14.13.-). Catalysed by 2-octaprenyl-6-methoxyphenol hydroxylase: ubiH.
- 2-Polyprenyl-3-methyl-6-methoxy-1,4-benzoquinone <=> 2-Polyprenyl-3-methyl-5-hydroxy-6-methoxy-1,4-benzoquinone. 2-Polyprenyl-3-methyl-6-methoxy-1,4-benzoquinone + Reduced acceptor + Oxygen <=> 2-Polyprenyl-3-methyl-5-hydroxy-6-methoxy-1,4-benzoquinone + Acceptor + H2O (R08775, EC 1.14.13.-). Catalysed by 3-demethoxyubiquinol 3-hydroxylase: ubiF.
- Links Ubiquinol and Ubiquinone. 2 Ubiquinol + Oxygen + 4 H+ <=> 2 Ubiquinone + 2 H2O + 4 H+ (R11325, EC 7.1.1.7). Catalysed by cytochrome bd ubiquinol oxidase subunit I: ABFI50_20845.
- Links Ubiquinol and Ubiquinone. 2 Ubiquinol + Oxygen + 8 H+ <=> 2 Ubiquinone + 2 H2O + 8 H+ (R11335, EC 7.1.1.3). Catalysed by cytochrome o ubiquinol oxidase subunit I: cyoB (ABFI50_14050).
- L-Homocysteine <=> L-Methionine. S-Methyl-L-methionine + L-Homocysteine <=> 2 L-Methionine (R11063, EC 2.1.1.10). Catalysed by homocysteine S-methyltransferase: mmuM (ABFI50_13730).
- meso-2,6-Diaminoheptanedioate <=> UDP-N-acetylmuramoyl-L-alanyl-gamma-D-glutamyl-meso-2,6-diaminopimelate. ATP + UDP-N-acetylmuramoyl-L-alanyl-D-glutamate + meso-2,6-Diaminoheptanedioate <=> ADP + Orthophosphate + UDP-N-acetylmuramoyl-L-alanyl-gamma-D-glutamyl-meso-2,6-diaminopimelate (R02788, EC 6.3.2.13). Catalysed by UDP-N-acetylmuramoyl-L-alanyl-D-glutamate--2,6-diaminopimelate ligase: murE (ABFI50_12730).
- UDP-N-acetylmuramoyl-L-alanyl-gamma-D-glutamyl-meso-2,6-diaminopimelate <=> UDP-N-acetylmuramoyl-L-alanyl-D-glutamyl-6-carboxy-L-lysyl-D-alanyl-D-alanine. ATP + UDP-N-acetylmuramoyl-L-alanyl-gamma-D-glutamyl-meso-2,6-diaminopimelate + D-Alanyl-D-alanine <=> ADP + Orthophosphate + UDP-N-acetylmuramoyl-L-alanyl-D-glutamyl-6-carboxy-L-lysyl-D-alanyl-D-alanine (R04617, EC 6.3.2.10). Catalysed by UDP-N-acetylmuramoyl-tripeptide--D-alanyl-D-alanine ligase: murF (ABFI50_12735).
- Undecaprenyl-diphospho-N-acetylmuramoyl-L-alanyl-D-glutamyl-meso-2,6-diaminopimeloyl-D-alanyl-D-alanine <=> Undecaprenyl-diphospho-N-acetylmuramoyl-(N-acetylglucosamine)-L-alanyl-D-glutamyl-meso-2,6-diaminopimeloyl-D-alanyl-D-alanine. Undecaprenyl-diphospho-N-acetylmuramoyl-L-alanyl-D-glutamyl-meso-2,6-diaminopimeloyl-D-alanyl-D-alanine + UDP-N-acetyl-alpha-D-glucosamine <=> Undecaprenyl-diphospho-N-acetylmuramoyl-(N-acetylglucosamine)-L-alanyl-D-glutamyl-meso-2,6-diaminopimeloyl-D-alanyl-D-alanine + UDP (R05032, EC 2.4.1.227). Catalysed by UDP-N-acetylglucosamine--N-acetylmuramyl-(pentapeptide) pyrophosphoryl-undecaprenol N-acetylglucosamine transferase: murG (ABFI50_12755).
- UDP-glucose <=> D-Glucose 1-phosphate. UDP-glucose + H2O <=> UMP + D-Glucose 1-phosphate (R00287, EC 3.6.1.9). Catalysed by nucleoside triphosphate diphosphatase: mazG.
- alpha,alpha'-Trehalose 6-phosphate <=> D-Glucose. H2O + alpha,alpha'-Trehalose 6-phosphate <=> D-Glucose + D-Glucose 6-phosphate (R00837, EC 3.2.1.122). Catalysed by maltose-6'-phosphate glucosidase: ABFI50_03465.
- alpha,alpha'-Trehalose 6-phosphate <=> alpha,alpha-Trehalose. alpha,alpha'-Trehalose 6-phosphate + H2O <=> alpha,alpha-Trehalose + Orthophosphate (R02778, EC 3.1.3.12). Catalysed by trehalose 6-phosphate phosphatase: otsB (ABFI50_00785).
- UDP-glucose <=> Cellulose. UDP-glucose + Cellulose <=> UDP + Cellulose (R02889, EC 2.4.1.12). Catalysed by cellulose synthase (UDP-forming): bcsA (ABFI50_07955).
- Cellobiose <=> D-Glucose. Cellobiose + H2O <=> 2 D-Glucose (R00306, EC 3.2.1.21). Catalysed by beta-glucosidase: bglX.
- Cellodextrin <=> Cellobiose. Cellodextrin + (n-2) H2O <=> (n-2) D-Glucose + Cellobiose (R02887, EC 3.2.1.21). Catalysed by beta-glucosidase: bglX.
- beta-D-Glucoside <=> D-Glucose. beta-D-Glucoside + H2O <=> D-Glucose + ROH (R03527, EC 3.2.1.21). Catalysed by beta-glucosidase: bglX.
- 5-Dehydro-4-deoxy-D-glucarate <=> 2-Hydroxy-3-oxopropanoate. 5-Dehydro-4-deoxy-D-glucarate <=> Pyruvate + 2-Hydroxy-3-oxopropanoate (R02754, EC 4.1.2.20). Catalysed by 2-dehydro-3-deoxyglucarate aldolase: garL.
- L-Xylulose <=> L-Xylulose 1-phosphate. ATP + L-Xylulose <=> ADP + L-Xylulose 1-phosphate (R01902, EC 2.7.1.5). Catalysed by rhamnulokinase: rhaB (ABFI50_08725).
- L-Xylulose 1-phosphate <=> Glycolaldehyde. L-Xylulose 1-phosphate <=> Glycerone phosphate + Glycolaldehyde (R01785, EC 4.1.2.19). Catalysed by rhamnulose-1-phosphate aldolase: rhaD (ABFI50_08735).
- L-Arabinose <=> L-Ribulose (R01761, EC 5.3.1.4). Catalysed by L-arabinose isomerase: araA (ABFI50_12615).
- O-Succinyl-L-homoserine <=> 2-Oxobutanoate. O-Succinyl-L-homoserine + H2O <=> 2-Oxobutanoate + Succinate + Ammonia (R00999, EC 2.5.1.48). Catalysed by cystathionine gamma-synthase: metB.
- O-Succinyl-L-homoserine <=> L-Homocysteine. O-Succinyl-L-homoserine + Hydrogen sulfide <=> L-Homocysteine + Succinate (R01288, EC 2.5.1.48). Catalysed by cystathionine gamma-synthase: metB.
- Indolepyruvate <=> Indole-3-acetaldehyde. Indolepyruvate <=> Indole-3-acetaldehyde + CO2 (R01974, EC 4.1.1.74). Catalysed by indolepyruvate decarboxylase: ipdC (ABFI50_02880).
- Phenylacetyl-CoA <=> Phenylacetic acid. Phenylacetyl-CoA + H2O <=> Phenylacetic acid + CoA (R09840, EC 3.1.2.-). Catalysed by acyl-CoA thioesterase: paaI (ABFI50_19245).
- 3-Hydroxyanthranilate <=> Cinnavalininate. 2 3-Hydroxyanthranilate + 4 Oxygen <=> Cinnavalininate + 2 Superoxide + 2 Hydrogen peroxide + 2 H+ (R02670, EC 1.11.1.21, 1.11.1.6). Catalysed by catalase: katE (ABFI50_18065); catalase-peroxidase: katG.
- Nicotinate D-ribonucleotide <=> Nicotinate. Nicotinate D-ribonucleotide + Diphosphate + ADP + Orthophosphate <=> Nicotinate + 5-Phospho-alpha-D-ribose 1-diphosphate + ATP + H2O + H+ (R01724, EC 6.3.4.21). Catalysed by nicotinate phosphoribosyltransferase: pncB (ABFI50_16740).
- Nicotinate <=> Nicotinamide. Nicotinamide + H2O <=> Nicotinate + Ammonia (R01268, EC 3.5.1.19). Catalysed by nicotinamidase/pyrazinamidase: pncA (ABFI50_17900).
- Nicotinate D-ribonucleotide <=> Deamino-NAD+. Deamino-NAD+ + H2O <=> AMP + Nicotinate D-ribonucleotide (R03004, EC 3.6.1.22, 3.6.1.9). Catalysed by NAD+ diphosphatase: nudC (ABFI50_10255); nucleoside triphosphate diphosphatase: mazG.
- Nicotinate D-ribonucleotide <=> Nicotinate D-ribonucleoside. Nicotinate D-ribonucleotide + H2O <=> Nicotinate D-ribonucleoside + Orthophosphate (R03346, EC 3.1.3.5). Catalysed by 5'-nucleotidase: nagD; 5'/3'-nucleotidase: surE; 5'-nucleotidase / UDP-sugar diphosphatase: ushA.
- Nicotinate D-ribonucleoside <=> Nicotinate. Nicotinate D-ribonucleoside + Orthophosphate <=> Nicotinate + alpha-D-Ribose 1-phosphate + H+ (R02295, EC 2.4.2.1). Catalysed by purine-nucleoside phosphorylase: deoD.
- NAD+ <=> NADP+. ATP + NAD+ <=> ADP + NADP+ (R00104, EC 2.7.1.23). Catalysed by NAD+ kinase: nadK (ABFI50_03890).
- NAD+ <=> Nicotinamide. NAD+ + Histone N6-acetyl-L-lysine + H2O <=> Nicotinamide + Histone-L-lysine + O-Acetyl-ADP-ribose + H+ (R10633, EC 2.3.1.286). Catalysed by NAD-dependent protein deacetylase/lipoamidase: cobB (ABFI50_17695).
- NAD+ <=> Nicotinamide. NAD+ + Protein N6-acetyl-L-lysine + H2O <=> Nicotinamide + Protein lysine + O-Acetyl-ADP-ribose + H+ (R10634, EC 2.3.1.286). Catalysed by NAD-dependent protein deacetylase/lipoamidase: cobB.
- NAD+ <=> NADP+. NADPH + NAD+ + H+ <=> NADP+ + NADH + H+ (R13176, EC 7.1.1.1). Catalysed by proton-translocating NAD(P)+ transhydrogenase subunit beta: pntB (ABFI50_18790).
- dGDP <=> dGTP. dGTP + Pyruvate <=> dGDP + Phosphoenolpyruvate (R01858, EC 2.7.1.40). Catalysed by pyruvate kinase: pyk, pykF.
- dCDP <=> dCMP. ATP + dCMP <=> ADP + dCDP (R01665, EC 2.7.4.25). Catalysed by CMP/dCMP kinase: cmk.
- 2-(alpha-D-Mannosyl)-3-phosphoglycerate <=> 2-O-(alpha-D-Mannosyl)-D-glycerate. 2-(alpha-D-Mannosyl)-3-phosphoglycerate + H2O <=> 2-O-(alpha-D-Mannosyl)-D-glycerate + Orthophosphate (R05790, EC 3.1.3.70). Catalysed by mannosyl-3-phosphoglycerate phosphatase: ABFI50_01065.
- L-Alanine <=> D-Alanine (R00401, EC 5.1.1.1). Catalysed by alanine racemase: dadX (ABFI50_00230), alr (ABFI50_10655).
- Formate <=> CO2. Formate + NAD+ <=> H+ + CO2 + NADH (R00519, EC 1.17.1.9). Catalysed by formate dehydrogenase subunit gamma: fdoI (ABFI50_08805).
- L-Citrulline <=> L-Arginine. L-Arginine + H2O <=> L-Citrulline + Ammonia (R00552, EC 3.5.3.6). Catalysed by arginine deiminase: arcA (ABFI50_11630).
- Indole <=> L-Tryptophan. L-Serine + Indole <=> L-Tryptophan + H2O (R00674, EC 4.2.1.20). Catalysed by tryptophan synthase alpha chain: trpA.
- Pyridoxal phosphate <=> Pyridoxamine phosphate. Pyridoxamine phosphate + H2O + Oxygen <=> Pyridoxal phosphate + Ammonia + Hydrogen peroxide (R00277, EC 1.4.3.5). Catalysed by pyridoxamine 5'-phosphate oxidase: pdxH.
- Pyridoxamine phosphate <=> Pyridoxamine. ATP + Pyridoxamine <=> ADP + Pyridoxamine phosphate (R02493, EC 2.7.1.35). Catalysed by pyridoxine kinase: pdxK, pdxY.
- D-Gluconic acid <=> 6-Phospho-D-gluconate. ATP + D-Gluconic acid <=> ADP + 6-Phospho-D-gluconate (R01737, EC 2.7.1.12). Catalysed by gluconokinase: gntK (ABFI50_10585).
- 2-Dehydro-3-deoxy-D-gluconate <=> (4S)-4,6-Dihydroxy-2,5-dioxohexanoate. 2-Dehydro-3-deoxy-D-gluconate + NAD+ <=> (4S)-4,6-Dihydroxy-2,5-dioxohexanoate + NADH + H+ (R01542, EC 1.1.1.127). Catalysed by 2-dehydro-3-deoxy-D-gluconate 5-dehydrogenase: kduD (ABFI50_04895).
- Thymine <=> Thymidine. Thymidine + Orthophosphate <=> Thymine + 2-Deoxy-D-ribose 1-phosphate (R01570, EC 2.4.2.2, 2.4.2.4). Catalysed by thymidine phosphorylase: deoA (ABFI50_12265); purine/pyrimidine-nucleoside phosphorylase: ppnP.
- Thymidine <=> dTMP. ATP + Thymidine <=> ADP + dTMP (R01567, EC 2.7.1.21). Catalysed by thymidine kinase: tdk (ABFI50_21470).
- dTTP <=> dTMP. dTTP + H2O <=> dTMP + Diphosphate (R11323, EC 3.6.1.9, 3.6.1.-). Catalysed by nucleoside triphosphate diphosphatase: mazG; nucleoside triphosphate pyrophosphatase: ABFI50_06835.
- dTMP <=> Thymine. dTMP + H2O <=> Thymine + 2-Deoxy-D-ribose 1-phosphate (R12956, EC 3.2.2.10). Catalysed by pyrimidine/purine-5'-nucleotide nucleosidase: ppnN.
- Thymidine <=> dTMP. dTMP + H2O <=> Thymidine + Orthophosphate (R01569, EC 3.1.3.5, 3.1.3.89, 3.1.3.-). Catalysed by 5'-nucleotidase: nagD; 5'/3'-nucleotidase: surE; 5'-deoxynucleotidase: yfbR; pyrimidine 5'-nucleotidase: yjjG; 5'-nucleotidase / UDP-sugar diphosphatase: ushA.
- 7,8-Diaminononanoate <=> 8-Amino-7-(carboxyamino)nonanoate. 7,8-Diaminononanoate + CO2 <=> 8-Amino-7-(carboxyamino)nonanoate (R12933, EC 6.3.3.3). Catalysed by dethiobiotin synthetase: bioD.
- 3-Hydroxypimeloyl-CoA <=> 3-Oxopimeloyl-CoA. 3-Hydroxypimeloyl-CoA + NAD+ <=> 3-Oxopimeloyl-CoA + NADH + H+ (R05305, EC 1.1.1.35). Catalysed by 3-hydroxyacyl-CoA dehydrogenase / enoyl-CoA hydratase / 3-hydroxybutyryl-CoA epimerase: fadJ; 3-hydroxyacyl-CoA dehydrogenase / enoyl-CoA hydratase / 3-hydroxybutyryl-CoA epimerase / enoyl-CoA isomerase: fadB.
- 3-Oxopimeloyl-CoA <=> Glutaryl-CoA. 3-Oxopimeloyl-CoA + CoA <=> Glutaryl-CoA + Acetyl-CoA (R05586, EC 2.3.1.16). Catalysed by acetyl-CoA acyltransferase: fadI, fadA.
- Biotin <=> Biotinyl-5'-AMP. ATP + Biotin <=> Diphosphate + Biotinyl-5'-AMP (R01074, EC 6.3.4.15). Catalysed by BirA family transcriptional regulator, biotin operon repressor / biotin---[acetyl-CoA-carboxylase] ligase: birA (ABFI50_07990).
- Biotinyl-5'-AMP <=> Holo-[carboxylase]. Biotinyl-5'-AMP + Apo-[carboxylase] <=> AMP + Holo-[carboxylase] (R05145, EC 6.3.4.15). Catalysed by BirA family transcriptional regulator, biotin operon repressor / biotin---[acetyl-CoA-carboxylase] ligase: birA.
- Urea <=> HCO3-. Urea + 2 H2O <=> HCO3- + 2 Ammonia (R13420, EC 3.5.1.5). Catalysed by urease subunit alpha: ureC (ABFI50_05820); urease subunit gamma: ABFI50_05810.
- Maltose <=> D-Glucose. Amylose + n D-Glucose <=> n Maltose (R05196, EC 2.4.1.25). Catalysed by 4-alpha-glucanotransferase: malQ.
- Tetrahydrobiopterin <=> 7,8-Dihydrobiopterin. Tetrahydrobiopterin + NADP+ <=> 7,8-Dihydrobiopterin + NADPH + H+ (R11765, EC 1.5.1.3). Catalysed by dihydrofolate reductase: folA.
- O-Acetyl-L-serine <=> S-Sulfo-L-cysteine. O-Acetyl-L-serine + Thiosulfate <=> S-Sulfo-L-cysteine + Acetate (R03132, EC 2.5.1.144). Catalysed by S-sulfo-L-cysteine synthase (O-acetyl-L-serine-dependent): cysM (ABFI50_03035).
- Naringenin <=> Naringenin 7-O-beta-D-glucoside. Naringenin 7-O-beta-D-glucoside + H2O <=> Naringenin + beta-D-Glucose (R13081, EC 3.2.1.21). Catalysed by beta-glucosidase: bglX.
- Tyramine <=> 4-Hydroxyphenylacetaldehyde. Tyramine + H2O + Oxygen <=> 4-Hydroxyphenylacetaldehyde + Ammonia + Hydrogen peroxide (R02382, EC 1.4.3.21). Catalysed by primary-amine oxidase: tynA.
- 1,3-Diaminopropane <=> 3-Aminopropanal. 1,3-Diaminopropane + Oxygen + H2O <=> 3-Aminopropanal + Ammonia + Hydrogen peroxide (R03139, EC 1.4.3.21). Catalysed by primary-amine oxidase: tynA.
- (S)-4-Hydroxymandelonitrile <=> Dhurrin. Dhurrin + H2O <=> (S)-4-Hydroxymandelonitrile + beta-D-Glucose (R10035, EC 3.2.1.21). Catalysed by beta-glucosidase: bglX.
- 2-Hydroxyhepta-2,4-dienedioate <=> 2,4-Dihydroxyhept-2-enedioate. 2-Hydroxyhepta-2,4-dienedioate + H2O <=> 2,4-Dihydroxyhept-2-enedioate (R06897, EC 4.2.1.-). Catalysed by 2-oxo-hept-3-ene-1,7-dioate hydratase: hpaH (ABFI50_12030).
- 2-Oxohept-3-enedioate <=> 2,4-Dihydroxyhept-2-enedioate. 2-Oxohept-3-enedioate + H2O <=> 2,4-Dihydroxyhept-2-enedioate (R04132, EC 4.2.1.-). Catalysed by 2-oxo-hept-3-ene-1,7-dioate hydratase: hpaH.
- L-Ribulose 5-phosphate <=> L-Ribulose. ATP + L-Ribulose <=> ADP + L-Ribulose 5-phosphate (R02439, EC 2.7.1.16). Catalysed by L-ribulokinase: araB.
- S-Formylglutathione <=> Formate. S-Formylglutathione + H2O <=> Formate + Glutathione (R00527, EC 3.1.2.12). Catalysed by S-formylglutathione hydrolase: fghA (ABFI50_02035).
- Ureidoacrylate <=> Aminoacrylate. Ureidoacrylate + H2O <=> Aminoacrylate + Carbamate (R09980, EC 3.5.1.110). Catalysed by ureidoacrylate peracid hydrolase: rutB.
- Dopamine <=> 3,4-Dihydroxyphenylacetaldehyde. Dopamine + H2O + Oxygen <=> 3,4-Dihydroxyphenylacetaldehyde + Ammonia + Hydrogen peroxide (R04300, EC 1.4.3.21). Catalysed by primary-amine oxidase: tynA.
- Propanoate <=> Propanoyl-CoA. ATP + Propanoate + CoA <=> AMP + Diphosphate + Propanoyl-CoA (R00925, EC 6.2.1.1). Catalysed by acetyl-CoA synthetase: acs.
- Propanoate <=> Propanoyl phosphate. ATP + Propanoate <=> ADP + Propanoyl phosphate (R01353, EC 2.7.2.1, 2.7.2.15). Catalysed by acetate kinase: ackA; propionate kinase: tdcD (ABFI50_06220).
- D-Tagatose 6-phosphate <=> D-Tagatose 1,6-bisphosphate. D-Tagatose 6-phosphate + ATP <=> D-Tagatose 1,6-bisphosphate + ADP (R03236, EC 2.7.1.11). Catalysed by 6-phosphofructokinase 1: pfkA; 6-phosphofructokinase 2: pfkB.
- D-Tagatose 1,6-bisphosphate <=> D-Glyceraldehyde 3-phosphate. D-Tagatose 1,6-bisphosphate <=> Glycerone phosphate + D-Glyceraldehyde 3-phosphate (R01069, EC 4.1.2.40). Catalysed by tagatose 1,6-diphosphate aldolase GatY/KbaY: kbaY (ABFI50_06300).
